De Novo Triacylglycerol Biosynthesis TG(18:0/18:4(6Z,9Z,12Z,15Z)/22:5(4Z,7Z,10Z,13Z,16Z)) (SMP0065939, PW066949)

Organism: Mus musculus
Category: Metabolic

Summary
A triglyceride (TG, triacylglycerol, TAG, or triacylglyceride) is an ester derived from glycerol and three fatty acids. Triglycerides are the main constituents of body fat in humans and other animals, as well as vegetable fat. They are also present in the blood to enable the bidirectional transference of adipose fat and blood glucose from the liver, and are a major component of human skin oils (Wikipedia). De novo biosynthesis of triglycerides is also known as the phosphatidic acid pathway, and it is mainly associated with the liver and adipose tissue. All membrane-localized enzymes are coloured dark green in the image. First, dihydroxyacetone phosphate (or glycerone phosphate) from glycolysis is used by the cytosolic enzyme glycerol-3-phosphate dehydrogenase [NAD(+)] to synthesize sn-glycerol 3-phosphate. Second, the mitochondrial outer membrane enzyme glycerol-3-phosphate acyltransferase esterifies an acyl-group to the sn-1 position of sn-glycerol 3-phosphate to form 1-acyl-sn-glycerol 3-phosphate (lysophosphatidic acid or LPA). The next three steps are localized to the endoplasmic reticulum membrane. The enzyme 1-acyl-sn-glycerol-3-phosphate acyltransferase converts LPA into phosphatidic acid (1,2-diacyl-sn-glycerol 3-phosphate) by esterifying an acyl-group to the sn-2 position of the glycerol backbone. Next, magnesium-dependent phosphatidate phosphatase catalyzes the conversion of phosphatidic acid into diacylglycerol. Last, the enzyme diacylglycerol O-acyltransferase synthesizes triacylglycerol from diacylglycerol and a fatty acyl-CoA.

Proteins
Diacylglycerol O-acyltransferase 1 (Dgat1, Q9Z2A7); Glycerol-3-phosphate acyltransferase 1, mitochondrial (Gpam, Q61586); Phosphatidate phosphatase LPIN1 (Lpin1, Q91ZP3); 1-acyl-sn-glycerol-3-phosphate acyltransferase beta (Agpat2, Q8K3K7); Glycerol-3-phosphate dehydrogenase [NAD(+)], cytoplasmic (Gpd1, P13707)

Metabolites
Coenzyme A; DG(18:0/18:4(6Z,9Z,12Z,15Z)/0:0); Dihydroxyacetone phosphate; Glycerol 3-phosphate; Hydrogen Ion; LPA(18:0/0:0); NAD; NADH; Osbondoyl-CoA; PA(18:0/18:4(6Z,9Z,12Z,15Z)); Phosphate; Stearidonoyl-CoA; Stearoyl-CoA; TG(18:0/18:4(6Z,9Z,12Z,15Z)/22:5(4Z,7Z,10Z,13Z,16Z)); Water

Steps
1. NADH + Dihydroxyacetone phosphate + Hydrogen Ion => NAD + Glycerol 3-phosphate; enzyme: Glycerol-3-phosphate dehydrogenase [NAD(+)], cytoplasmic (Gpd1)
2. Stearoyl-CoA + Glycerol 3-phosphate => Coenzyme A + LPA(18:0/0:0); enzyme: Glycerol-3-phosphate acyltransferase 1, mitochondrial (Gpam)
3. Transport: LPA(18:0/0:0) [Mitochondrial Outer Membrane] => LPA(18:0/0:0) [Endoplasmic Reticulum Membrane]
4. LPA(18:0/0:0) + Stearidonoyl-CoA => Coenzyme A + PA(18:0/18:4(6Z,9Z,12Z,15Z)); enzyme: 1-acyl-sn-glycerol-3-phosphate acyltransferase beta (Agpat2)
5. Water + PA(18:0/18:4(6Z,9Z,12Z,15Z)) => DG(18:0/18:4(6Z,9Z,12Z,15Z)/0:0) + Phosphate; enzyme: Phosphatidate phosphatase LPIN1 (Lpin1)
6. Osbondoyl-CoA + DG(18:0/18:4(6Z,9Z,12Z,15Z)/0:0) => Coenzyme A + TG(18:0/18:4(6Z,9Z,12Z,15Z)/22:5(4Z,7Z,10Z,13Z,16Z)); enzyme: Diacylglycerol O-acyltransferase 1 (Dgat1)

Linked pathways
Glycolysis via Dihydroxyacetone phosphate